291645.0 (lanl/friendlyNets): Reactions with no subsystem (part 2 of 2)
Organism: Bacteroides nordii
253 reactions and 217 genes.

129. FACOAL170(anteiso) (rxn05251_c0), EC 6.2.1.3
   fa12 + ATP + CoA -> fa12coa + PPi + AMP  (cytosol)
   Genes: K8P02_RS20030 [WP_002558825.1] or WP_002558244.1 or WP_195660038.1 or K8P02_RS13760 [WP_122201875.1] or K8P02_RS09200 [WP_002560627.1]

130. Protein biosynthesis (rxn13782_c0)
   -> Protein biosynthesis  (cytosol)
   Genes: WP_234130439.1 or K8P02_RS03240 [WP_002562012.1] or rplK [WP_002558085.1] or rplL [WP_002558082.1] or (WP_234130154.1 and WP_195450025.1 and metG [WP_025866873.1] and rpsR [WP_002562536.1] and cysS [WP_002558654.1] and rplJ [WP_002558083.1] and rplB [WP_002558071.1] and rpmA [WP_002559523.1] and rpmD [WP_002558056.1] and rplR [WP_002558058.1] and rpsB [WP_002562281.1] and rpsU [WP_002558090.1] and rpsN [WP_002558061.1] and rplT [WP_002561638.1] and thrS [WP_007485025.1] and rpsM [WP_002558050.1] and rpsI [WP_002562282.1] and WP_234130558.1 and rplP [WP_002558067.1] and WP_002562387.1 and rpmI [WP_002561639.1] and rpsS [WP_002558070.1] and rpsJ [WP_002558075.1] and rplM [WP_025867467.1] and rplC [WP_002558074.1] and WP_007484391.1 and tyrS [WP_002558559.1] and WP_122202059.1 and rplN [WP_002558064.1] and WP_002558970.1 and rplI [WP_002562535.1] and trpS [WP_007487176.1] and WP_002558072.1 and rplE [WP_002558062.1] and WP_007485591.1 and rplO [WP_002558055.1] and rplS [WP_002559117.1] and rplD [WP_002558073.1] and WP_234130659.1 and rpmG [WP_002560155.1] and WP_002559283.1 and rpsC [WP_007487388.1] and WP_234130262.1 and rpsT [WP_002558763.1] and WP_085929666.1 and K8P02_RS05870 [WP_002562659.1] and rplA [WP_002558084.1] and rplF [WP_002558059.1] and asnS [WP_044095542.1] and rpsH [WP_002558060.1] and rpsF [WP_002562537.1] and ykgO [WP_002558051.1] and rpsG [WP_002558077.1] and pheT [WP_025867166.1] and rpsO [WP_002558242.1] and rpsE [WP_002558057.1] and WP_007487384.1 and rpsD [WP_002558048.1] and WP_234129896.1 and K8P02_RS12405 [WP_002561096.1] and rpmB [WP_002560154.1] and rpsL [WP_002558078.1] and K8P02_RS12275 [WP_002561121.1] and rpsK [WP_002558049.1] and rplV [WP_002558069.1] and serS [WP_007484316.1] and rpmC [WP_025866946.1] and rplU [WP_002559524.1] and rplX [WP_002558063.1])

131. 14-methyl-3-oxo-pentadecanoyl-ACP:NADP+ oxidoreductase (rxn05430_c0), EC 1.1.1.0
   14-methyl-3-oxo-pentadecanoyl-ACP + NADPH + H+ <-> 14-methyl-3-hydroxy-pentadecanoyl-ACP + NADP  (cytosol)
   Genes: kdsR [WP_007485721.1]

132. polyphosphate kinase (rxn09176_c0), EC 2.7.4.1
   ATP + Phosphate <-> ADP + PPi  (cytosol)
   Genes: WP_195349725.1

133. dTDP-6-deoxy-L-mannose:NADP+ 4-oxidoreductase (rxn03269_c0), EC 1.1.1.133
   GDP-L-rhamnose + NADP <-> GDP-4-oxo-L-rhamnose + NADPH + H+  (cytosol)
   Genes: WP_234130183.1 or WP_002560375.1 or WP_002561071.1 or WP_195660817.1

134. 6-methyl-3-oxo-octanoyl-ACP:NADP+ oxidoreductase (rxn05364_c0), EC 1.1.1.0
   6-methyl-3-oxo-octanoyl-ACP + NADPH + H+ <-> 6-methyl-3-hydroxy-octanoyl-ACP + NADP  (cytosol)
   Genes: kdsR [WP_007485721.1]

135. phosphatidylglycerol phosphate phosphatase (n-C14:1) (rxn09103_c0), EC 3.1.3.27
   Phosphatidylglycerophosphate ditetradec-7-enoyl + H2O -> Phosphatidylglycerol ditetradec-7-enoyl + Phosphate + H+  (cytosol)
   Genes: K8P02_RS11240 [WP_002561399.1]

136. isoheptadecanoyl-Phosphatidylglycerophosphate phosphohydrolase (rxn10265_c0), EC 3.1.3.27
   Diisoheptadecanoylphosphatidylglycerophosphate + H2O -> Diisoheptadecanoylphosphatidylglycerol + Phosphate + H+  (cytosol)
   Genes: K8P02_RS11240 [WP_002561399.1]

137. N-Acetyl-D-glucosamine(anhydrous)N-Acetylmuramyl-tripeptide amidase (rxn08073_c0)
   N-Acetyl-D-glucosamine(anhydrous)N-Acetylmuramyl-tripeptide + H2O <-> L-alanine-D-glutamate-meso-2,6-diaminoheptanedioate + N-Acetyl-D-glucosamine(anhydrous)N-Acetylmuramic acid  (cytosol)
   Genes: WP_195350999.1

138. anhydrous-N-Acetylmuramyl-tripeptide amidase (rxn08123_c0)
   1,6-anhydrous-N-Acetylmuramyl-tripeptide + H2O <-> 1,6-anhydrous-N-Acetylmuramate + L-alanine-D-glutamate-meso-2,6-diaminoheptanedioate  (cytosol)
   Genes: WP_195350999.1

139. anhydrous-N-Acetylmuramyl-tetrapeptide amidase (rxn08124_c0)
   1,6-anhydrous-N-Acetylmuramyl-tetrapeptide + H2O <-> L-alanine-D-glutamate-meso-2,6-diaminoheptanedioate-D-alanine + 1,6-anhydrous-N-Acetylmuramate  (cytosol)
   Genes: WP_195350999.1

140. N-Acetyl-D-glucosamine(anhydrous)N-Acetylmuramyl-tetrapeptide amidase (rxn08076_c0)
   N-Acetyl-D-glucosamine(anhydrous)N-Acetylmuramyl-tetrapeptide + H2O <-> L-alanine-D-glutamate-meso-2,6-diaminoheptanedioate-D-alanine + N-Acetyl-D-glucosamine(anhydrous)N-Acetylmuramic acid  (cytosol)
   Genes: WP_195350999.1

141. 12-methyl-3-oxo-tetra-decanoyl-ACP:NADP+ oxidoreductase (rxn05376_c0), EC 1.1.1.0
   12-methyl-3-oxo-tetra-decanoyl-ACP + NADPH + H+ <-> 12-methyl-3-hydroxy-tetra-decanoyl-ACP + NADP  (cytosol)
   Genes: kdsR [WP_007485721.1]

142. isohexadecanoyl-Diacylglycerol kinase (rxn10258_c0), EC 2.7.1.107
   1,2-Diisohexadecanoyl-sn-glycerol + ATP -> ADP + 1,2-diisohexadecanoyl-sn-glycerol 3-phosphate  (cytosol)
   Genes: K8P02_RS09550 [WP_002560689.1]

143. isohexadecanoyl-phosphatidate cytidylyltransferase (rxn10225_c0), EC 2.7.7.41
   1,2-diisohexadecanoyl-sn-glycerol 3-phosphate + CTP -> PPi + H+ + CDP-1,2-diisohexadecanoylglycerol  (cytosol)
   Genes: WP_195348665.1

144. diacylglycerol kinase (n-C18:0) (rxn08299_c0), EC 2.7.1.107
   1,2-Diacyl-sn-glycerol dioctadecanoyl + ATP -> ADP + 1,2-dioctadecanoyl-sn-glycerol 3-phosphate  (cytosol)
   Genes: K8P02_RS09550 [WP_002560689.1]

145. CDP-diacylglycerol synthetase (n-C18:0) (rxn08311_c0), EC 2.7.7.41
   1,2-dioctadecanoyl-sn-glycerol 3-phosphate + CTP -> CDP-1,2-dioctadecanoylglycerol + PPi + H+  (cytosol)
   Genes: WP_195348665.1

146. 14-methyl-3-oxo-hexa-decanoyl-ACP:NADP+ oxidoreductase (rxn05380_c0), EC 1.1.1.0
   14-methyl-3-oxo-hexa-decanoyl-ACP + NADPH + H+ <-> NADP + 14-methyl-3-hydroxy-hexa-decanoyl-ACP  (cytosol)
   Genes: kdsR [WP_007485721.1]

147. 14-methyl-3-hydroxy-hexa-decanoyl-ACP hydro-lyase (rxn05381_c0), EC 4.2.1.0
   14-methyl-3-hydroxy-hexa-decanoyl-ACP <-> 14-methyl-trans-hexa-dec-2-enoyl-ACP + H2O  (cytosol)
   Genes: K8P02_RS01090 [WP_002559390.1]

148. 14-methyl-trans-hexa-dec-2-enoyl-ACP:NAD+ oxidoreductase (A-specific) (rxn05438_c0), EC 1.3.1.0
   NADH + H+ + 14-methyl-trans-hexa-dec-2-enoyl-ACP -> 14-methyl-hexa-decanoyl-ACP + NAD  (cytosol)
   Genes: K8P02_RS01000 [WP_002559373.1]

149. Adenosine 3',5'-bisphosphate 3'-phosphohydrolase (rxn00137_c0), EC 3.1.3.7
   Adenosine 3-5-bisphosphate + H2O -> Phosphate + AMP  (cytosol)
   Genes: WP_195660304.1

150. NADH:hydrogen-peroxide oxidoreductase (rxn00066_c0), EC 1.11.1.1
   NADH + H2O2 + H+ -> 2 H2O + NAD  (cytosol)
   Genes: WP_234129955.1 or ahpC [WP_025867048.1]

151. fatty-acid--CoA ligase (hexadecenoate), peroxisomal (rxn09450_c0)
   ATP + CoA + hexadecenoate -> Hexadecenoyl-CoA + PPi + AMP  (cytosol)
   Genes: K8P02_RS20030 [WP_002558825.1] or WP_002558244.1 or WP_195660038.1 or K8P02_RS13760 [WP_122201875.1] or K8P02_RS09200 [WP_002560627.1]

152. 1-Deoxy-D-xylulose kinase (rxn08380_c0), EC 2.7.1.-
   1-Deoxy-D-xylulose + ATP -> ADP + H+ + 1-deoxy-D-xylulose5-phosphate  (cytosol)
   Genes: WP_195659892.1

153. 11-methyl-3-oxo-dodecanoyl-ACP:NADP+ oxidoreductase (rxn05397_c0), EC 1.1.1.0
   11-methyl-3-oxo-dodecanoyl-ACP + NADPH + H+ <-> NADP + 11-methyl-3-hydroxy-dodecanoyl-ACP  (cytosol)
   Genes: kdsR [WP_007485721.1]

154. 11-methyl-3-hydroxy-dodecanoyl-ACP hydro-lyase (rxn05398_c0), EC 4.2.1.0
   11-methyl-3-hydroxy-dodecanoyl-ACP <-> 11-methyl-trans-dodec-2-enoyl-ACP + H2O  (cytosol)
   Genes: K8P02_RS01090 [WP_002559390.1]

155. 11-methyl-trans-dodec-2-enoyl-ACP:NAD+ oxidoreductase (A-specific) (rxn05442_c0), EC 1.3.1.0
   NADH + H+ + 11-methyl-trans-dodec-2-enoyl-ACP -> 11-methyl-dodecanoyl-ACP + NAD  (cytosol)
   Genes: K8P02_RS01000 [WP_002559373.1]

156. 15-methyl-3-oxo-hexa-decanoyl-ACP:NADP+ oxidoreductase (rxn05405_c0), EC 1.1.1.0
   15-methyl-3-oxo-hexa-decanoyl-ACP + NADPH + H+ <-> NADP + 15-methyl-3-hydroxy-hexa-decanoyl-ACP  (cytosol)
   Genes: kdsR [WP_007485721.1]

157. 15-methyl-3-hydroxy-hexa-decanoyl-ACP hydro-lyase (rxn05406_c0), EC 4.2.1.0
   15-methyl-3-hydroxy-hexa-decanoyl-ACP <-> H2O + 15-methyl-trans-hexa-dec-2-enoyl-ACP  (cytosol)
   Genes: K8P02_RS01090 [WP_002559390.1]

158. 15-methyl-trans-hexa-dec-2-enoyl-ACP:NAD+ oxidoreductase (A-specific) (rxn05444_c0), EC 1.3.1.0
   15-methyl-trans-hexa-dec-2-enoyl-ACP + NADH + H+ -> 15-methyl-hexa-decanoyl-ACP + NAD  (cytosol)
   Genes: K8P02_RS01000 [WP_002559373.1]

159. 1-octadec-7-enoyl-sn-glycerol 3-phosphate O-acyltransferase (n-C18:1) (rxn08089_c0), EC 2.3.1.51
   Octadecenoyl-ACP + 1-octadec-11-enoyl-sn-glycerol 3-phosphate + H+ -> ACP + 1,2-dioctadec-11-enoyl-sn-glycerol 3-phosphate  (cytosol)
   Genes: WP_195660282.1

160. anteisopentadecanoyl-Phosphatidylglycerophosphate phosphohydrolase (rxn10269_c0), EC 3.1.3.27
   Dianteisopentadecanoylphosphatidylglycerophosphate + H2O -> Dianteisopentadecanoylphosphatidylglycerol + Phosphate + H+  (cytosol)
   Genes: K8P02_RS11240 [WP_002561399.1]

161. isoheptadecanoyl-Diacylglycerol kinase (rxn10253_c0), EC 2.7.1.107
   1,2-Diisoheptadecanoyl-sn-glycerol + ATP <-> 1,2-diisoheptadecanoyl-sn-glycerol 3-phosphate + ADP  (cytosol)
   Genes: K8P02_RS09550 [WP_002560689.1]

162. isoheptadecanoyl-phosphatidate cytidylyltransferase (rxn10220_c0), EC 2.7.7.41
   CTP + 1,2-diisoheptadecanoyl-sn-glycerol 3-phosphate -> PPi + H+ + CDP-1,2-diisoheptadecanoylglycerol  (cytosol)
   Genes: WP_195348665.1

163. 3-hydroxyacyl-[acyl-carrier-protein] dehydratase (n-C18:0) (rxn07979_c0), EC 4.2.1.61
   R-3-Hydroxyoctadecanoyl-acyl-carrierprotein- <-> trans-octadec-2-enoyl-[acyl-carrier protein] + H2O  (cytosol)
   Genes: K8P02_RS01090 [WP_002559390.1]

164. enoyl-[acyl-carrier-protein] reductase (NADH) (n-C18:0) (rxn08396_c0), EC 1.3.1.9
   NADH + H+ + trans-octadec-2-enoyl-[acyl-carrier protein] <-> Octadecanoyl-ACP + NAD  (cytosol)
   Genes: K8P02_RS01000 [WP_002559373.1]

165. anteisoheptadecanoyl-Phosphatidylglycerophosphate phosphohydrolase (rxn10266_c0), EC 3.1.3.27
   Dianteisoheptadecanoylphosphatidylglycerophosphate + H2O -> Dianteisoheptadecanoylphosphatidylglycerol + Phosphate + H+  (cytosol)
   Genes: K8P02_RS11240 [WP_002561399.1]

166. teichuronic acid (n=45), unlinked, GalNAc-GlcA repeated (rxn09996_c0)
   45 UDP-N-acetyl-D-galactosamine + 45 UDPglucuronate <-> teichuronic acid (GlcA + GalNac, 45 repeating unit) + 45 UDP + 45 UMP  (cytosol)
   Genes: WP_122200605.1 or WP_195661434.1

167. phosphatidylglycerol phosphate phosphatase (n-C14:0) (rxn09102_c0), EC 3.1.3.27
   Phosphatidylglycerophosphate ditetradecanoyl + H2O -> Phosphatidylglycerol ditetradecanoyl + Phosphate + H+  (cytosol)
   Genes: K8P02_RS11240 [WP_002561399.1]

168. 3-Oxooctodecanoyl-ACP:malonyl-[acyl-carrier-protein] C-acyltransferase (decarboxylating) (rxn05460_c0), EC 2.3.1.0
   hexadecanoyl-acp + Malonyl-acyl-carrierprotein- -> CO2 + ACP + 3-Oxooctodecanoyl-ACP  (cytosol)
   Genes: fabF [WP_002558671.1]

169. 3-Hydroxyoctodecanoyl-ACP:NADP+ oxidoreductase (rxn05461_c0), EC 1.1.1.0
   3-Oxooctodecanoyl-ACP + NADPH + H+ <-> 3-Hydroxyoctodecanoyl-ACP + NADP  (cytosol)
   Genes: kdsR [WP_007485721.1] or fabG [WP_002562712.1] or WP_234130333.1 or WP_007485577.1

170. trans-Octodec-2-enoyl-ACP hydro-lyase (rxn05462_c0), EC 4.2.1.0
   3-Hydroxyoctodecanoyl-ACP <-> trans-Octodec-2-enoyl-ACP + H2O  (cytosol)
   Genes: K8P02_RS01090 [WP_002559390.1]

171. isopentadecanoyl-lipoteichoic acid synthesis (n=24), linked, N-acetylglucosamine substituted (rxn10313_c0), EC 2.7.8.-
   Isopentadecanoyllipoteichoic acid (n=24), linked, unsubstituted + 24 UDP-N-acetylglucosamine <-> Isopentadecanoyllipoteichoic acid (n=24), linked, N-acetyl-D-glucosamine + 24 UDP  (cytosol)
   Genes: WP_234129870.1

172. anteisopentadecanoyl-Diacylglycerol kinase (rxn10257_c0), EC 2.7.1.107
   1,2-Dianteisopentadecanoyl-sn-glycerol + ATP <-> ADP + 1,2-dianteisopentadecanoyl-sn-glycerol 3-phosphate  (cytosol)
   Genes: K8P02_RS09550 [WP_002560689.1]

173. anteisopentadecanoyl-phosphatidate cytidylyltransferase (rxn10224_c0), EC 2.7.7.41
   1,2-dianteisopentadecanoyl-sn-glycerol 3-phosphate + CTP -> PPi + H+ + CDP-1,2-dianteisopentadecanoylglycerol  (cytosol)
   Genes: WP_195348665.1

174. 9-methyl-3-oxo-decanoyl-ACP:NADP+ oxidoreductase (rxn05393_c0), EC 1.1.1.0
   9-methyl-3-oxo-decanoyl-ACP + NADPH + H+ <-> 9-methyl-3-hydroxy-decanoyl-ACP + NADP  (cytosol)
   Genes: kdsR [WP_007485721.1]

175. FACOAL140(ISO) (rxn05247_c0), EC 6.2.1.3
   fa1 + ATP + CoA -> fa1coa + PPi + AMP  (cytosol)
   Genes: K8P02_RS20030 [WP_002558825.1] or WP_002558244.1 or WP_195660038.1 or K8P02_RS13760 [WP_122201875.1] or K8P02_RS09200 [WP_002560627.1]

176. phosphatidylglycerol phosphate phosphatase (n-C14:0) (rxn09101_c0), EC 3.1.3.27
   Phosphatidylglycerophosphate didodecanoyl + H2O -> Phosphatidylglycerol didodecanoyl + Phosphate + H+  (cytosol)
   Genes: K8P02_RS11240 [WP_002561399.1]

177. isotetradecanoyl-Phosphatidylglycerophosphate phosphohydrolase (rxn10267_c0), EC 3.1.3.27
   Diisotetradecanoylphosphatidylglycerophosphate + H2O -> Diisotetradecanoylphosphatidylglycerol + Phosphate + H+  (cytosol)
   Genes: K8P02_RS11240 [WP_002561399.1]

178. 9-methyl-trans-dec-2-enoyl-ACP:NAD+ oxidoreductase (A-specific) (rxn05441_c0), EC 1.3.1.0
   9-methyl-trans-dec-2-enoyl-ACP + NADH + H+ -> 9-methyl-decanoyl-ACP + NAD  (cytosol)
   Genes: K8P02_RS01000 [WP_002559373.1]

179. 4-methyl-trans-pent-2-enoyl-ACP:NAD+ oxidoreductase (A-specific) (rxn05445_c0), EC 1.3.1.0
   4-methyl-trans-pent-2-enoyl-ACP + NADH + H+ -> 4-methyl-pentanoyl-ACP + NAD  (cytosol)
   Genes: K8P02_RS01000 [WP_002559373.1]

180. 12-methyl-trans-tridec-2-enoyl-ACP:NAD+ oxidoreductase (A-specific) (rxn05449_c0), EC 1.3.1.0
   12-methyl-trans-tridec-2-enoyl-ACP + NADH + H+ -> 12-methyl-tridecanoyl-ACP + NAD  (cytosol)
   Genes: K8P02_RS01000 [WP_002559373.1]

181. Glycerone phosphate phosphohydrolase (alkaline optimum) (rxn00743_c0), EC 3.1.3.1, 3.1.3.2
   H2O + Glycerone-phosphate -> Glycerone + Phosphate  (cytosol)
   Genes: WP_195660544.1 or WP_002558968.1 or WP_195660207.1 or K8P02_RS02030 [WP_122200946.1]

182. FACOAL170(ISO) (rxn05252_c0), EC 6.2.1.3
   fa11 + ATP + CoA -> fa11coa + PPi + AMP  (cytosol)
   Genes: K8P02_RS20030 [WP_002558825.1] or WP_002558244.1 or WP_195660038.1 or K8P02_RS13760 [WP_122201875.1] or K8P02_RS09200 [WP_002560627.1]

183. stearoyl-lipoteichoic acid synthesis (n=24), linked, N-acetylglucosamine substituted (rxn10309_c0), EC 2.7.8.-
   Stearoyllipoteichoic acid (n=24), linked, unsubstituted + 24 UDP-N-acetylglucosamine <-> Stearoyllipoteichoic acid (n=24), linked, N-acetyl-D-glucosamine + 24 UDP  (cytosol)
   Genes: WP_234129870.1

184. FACOAL150(ISO) (rxn05249_c0), EC 6.2.1.3
   fa3 + ATP + CoA -> fa3coa + PPi + AMP  (cytosol)
   Genes: K8P02_RS20030 [WP_002558825.1] or WP_002558244.1 or WP_195660038.1 or K8P02_RS13760 [WP_122201875.1] or K8P02_RS09200 [WP_002560627.1]

185. Dihydrolipoamide:NAD+ oxidoreductase (rxn01241_c0), EC 1.8.1.4
   Dihydrolipoamide + NAD <-> Lipoamide + NADH + H+  (cytosol)
   Genes: WP_196040027.1 or K8P02_RS11355 [WP_002561375.1] or WP_122201258.1

186. isohexadecanoyl-lipoteichoic acid synthesis (n=24), linked, N-acetylglucosamine substituted (rxn10315_c0), EC 2.7.8.-
   Isohexadecanoyllipoteichoic acid (n=24), linked, unsubstituted + 24 UDP-N-acetylglucosamine <-> Isohexadecanoyllipoteichoic acid (n=24), linked, N-acetyl-D-glucosamine + 24 UDP  (cytosol)
   Genes: WP_234129870.1

187. murein D,D-endopeptidase (murein4px4px4p) (periplasm) (rxn08898_c0)
   three disacharide linked murein units (tetrapeptide crosslinked tetrapeptide (A2pm->D-ala) & tetrapeptide corsslinked tetrapeptide (A2pm->D-ala)) (middle of chain) + H2O <-> three disacharide linked murein units (tetrapeptide crosslinked tetrapeptide (A2pm->D-ala), one uncrosslinked tetrapaptide) (middle of chain)  (cytosol)
   Genes: WP_195661345.1 or WP_025835657.1 or WP_195661455.1 or WP_195661079.1 or WP_234130671.1

188. diacylglycerol kinase (n-C12:0) (rxn08294_c0), EC 2.7.1.107
   1,2-Diacyl-sn-glycerol didodecanoyl + ATP -> ADP + 1,2-didodecanoyl-sn-glycerol 3-phosphate  (cytosol)
   Genes: K8P02_RS09550 [WP_002560689.1]

189. CDP-diacylglycerol synthetase (n-C12:0) (rxn08306_c0), EC 2.7.7.41
   1,2-didodecanoyl-sn-glycerol 3-phosphate + CTP -> CDP-1,2-didodecanoylglycerol + PPi + H+  (cytosol)
   Genes: WP_195348665.1

190. 6-methyl-3-oxo-heptanoyl-ACP:NADP+ oxidoreductase (rxn05414_c0), EC 1.1.1.0
   6-methyl-3-oxo-heptanoyl-ACP + NADPH + H+ <-> 6-methyl-3-hydroxy-heptanoyl-ACP + NADP  (cytosol)
   Genes: kdsR [WP_007485721.1]

191. 8-methyl-trans-non-2-enoyl-ACP:NAD+ oxidoreductase (A-specific) (rxn05447_c0), EC 1.3.1.0
   8-methyl-trans-non-2-enoyl-ACP + NADH + H+ -> 8-methyl-nonanoyl-ACP + NAD  (cytosol)
   Genes: K8P02_RS01000 [WP_002559373.1]

192. Undecaprenyl-diphospho-N-acetylmuramoyl-(N-acetylglucosamine)- (rxn03409_c0), EC 6.3.1.2
   ATP + NH3 + Undecaprenyl-diphospho-N-acetylmuramoyl--N-acetylglucosamine-L-ala-D-glu-meso-2-6-diaminopimeloyl-D-ala-D-ala -> Undecaprenyl-diphospho-N-acetylmuramoyl-(N-acetylglucosamine)-L-alanyl-D-glutaminyl-meso-2,6-diaminopimeloyl-D-alanyl-D-alanine + ADP + Phosphate + H+  (cytosol)
   Genes: WP_002560303.1

193. 3-hydroxyacyl-[acyl-carrier-protein] dehydratase (n-C14:1) (rxn07977_c0), EC 4.2.1.61
   (R)-3-hydroxy-cis-myristol-7-eoyl-[acyl-carrier protein] <-> trans-3-cis-7-myristoleoyl-[acyl-carrier protein] + H2O  (cytosol)
   Genes: K8P02_RS01090 [WP_002559390.1]

194. 8-methyl-3-oxo-decanoyl-ACP:NADP+ oxidoreductase (rxn05368_c0), EC 1.1.1.0
   8-methyl-3-oxo-decanoyl-ACP + NADPH + H+ <-> 8-methyl-3-hydroxy-decanoyl-ACP + NADP  (cytosol)
   Genes: kdsR [WP_007485721.1]

195. 4-methyl-3-oxo-hexanoyl-ACP:NADP+ oxidoreductase (rxn05360_c0), EC 1.1.1.0
   4-methyl-3-oxo-hexanoyl-ACP + NADPH + H+ <-> NADP + 4-methyl-3-hydroxy-hexanoyl-ACP  (cytosol)
   Genes: kdsR [WP_007485721.1]

196. 4-methyl-3-hydroxy-hexanoyl-ACP hydro-lyase (rxn05361_c0), EC 4.2.1.0
   4-methyl-3-hydroxy-hexanoyl-ACP <-> 4-methyl-trans-hex-2-enoyl-ACP + H2O  (cytosol)
   Genes: K8P02_RS01090 [WP_002559390.1]

197. 4-methyl-trans-hex-2-enoyl-ACP:NAD+ oxidoreductase (A-specific) (rxn05433_c0), EC 1.3.1.0
   NADH + H+ + 4-methyl-trans-hex-2-enoyl-ACP -> 4-methyl-hexanoyl-ACP + NAD  (cytosol)
   Genes: K8P02_RS01000 [WP_002559373.1]

198. phosphatidylglycerol phosphate phosphatase (n-C16:0) (rxn09104_c0), EC 3.1.3.27
   Phosphatidylglycerophosphate dihexadecanoyl + H2O -> Phosphatidylglycerol dihexadecanoyl + Phosphate + H+  (cytosol)
   Genes: K8P02_RS11240 [WP_002561399.1]

199. phosphatidylglycerol phosphate phosphatase (n-C18:1) (rxn09107_c0), EC 3.1.3.27
   Phosphatidylglycerophosphate dioctadec-11-enoyl + H2O -> Phosphatidylglycerol dioctadec-11-enoyl + Phosphate + H+  (cytosol)
   Genes: K8P02_RS11240 [WP_002561399.1]

200. myristoyl-lipoteichoic acid synthesis (n=24), linked, N-acetylglucosamine substituted (rxn10308_c0), EC 2.7.8.-
   Myristoyllipoteichoic acid (n=24), linked, unsubstituted + 24 UDP-N-acetylglucosamine <-> Myristoyllipoteichoic acid (n=24), linked, N-acetyl-D-glucosamine + 24 UDP  (cytosol)
   Genes: WP_234129870.1

201. protein-dithiol:NADP+ oxidoreductase (rxn06526_c0), EC 1.8.1.8
   Protein dithiol + NADP <-> Protein disulfide + NADPH + H+  (cytosol)
   Genes: WP_007484844.1

202. Cystathionine L-homocysteine-lyase (deaminating) (rxn00950_c0), EC 4.4.1.8
   Cystathionine + H2O -> NH3 + Pyruvate + Homocysteine  (cytosol)
   Genes: WP_007487076.1

203. UTP:pyruvate 2-O-phosphotransferase (rxn00460_c0), EC 2.7.1.40
   UTP + Pyruvate -> UDP + Phosphoenolpyruvate + H+  (cytosol)
   Genes: WP_007482835.1

204. pyruvate ferredoxin oxidoreductase (rxn05938_c0), EC 1.2.7.1
   Reducedferredoxin + CO2 + Acetyl-CoA + H+ <-> Oxidizedferredoxin + CoA + Pyruvate  (cytosol)
   Genes: nifJ [WP_002561051.1]

205. CTP:pyruvate 2-O-phosphotransferase (rxn00411_c0), EC 2.7.1.40
   Pyruvate + CTP -> Phosphoenolpyruvate + H+ + CDP  (cytosol)
   Genes: WP_007482835.1

206. 2-Acetolactate pyruvate-lyase (carboxylating) (rxn02185_c0), EC 2.2.1.6
   Pyruvate + 2-Hydroxyethyl-ThPP -> ALCTT + TPP  (cytosol)

207. (S)-2-Aceto-2-hydroxybutanoate pyruvate-lyase (carboxylating) (rxn03194_c0), EC 2.2.1.6
   2-Oxobutyrate + 2-Hydroxyethyl-ThPP <-> TPP + 2-Aceto-2-hydroxybutanoate  (cytosol)
   Genes: ilvN [WP_002559443.1] and ilvB [WP_002559442.1]

208. 3-(indol-3-yl)pyruvate:ferredoxin oxidoreductase (decarboxylating,CoA-indole-acetylating) (rxn07193_c0), EC 1.2.7.8
   Indolepyruvate + CoA + Oxidizedferredoxin <-> S-2-(Indol-3-yl)acetyl-CoA + CO2 + Reducedferredoxin  (cytosol)
   Genes: WP_002561633.1 or K8P02_RS05240 [WP_002561634.1]

209. isopentadecanoyl-Phosphatidylglycerophosphate phosphohydrolase (rxn10268_c0), EC 3.1.3.27
   Diisopentadecanoylphosphatidylglycerophosphate + H2O -> Diisopentadecanoylphosphatidylglycerol + Phosphate + H+  (cytosol)
   Genes: K8P02_RS11240 [WP_002561399.1]

210. 4-amino-2-methyl-5-phosphomethylpyrimidine synthetase (rxn08131_c0)
   H2O + NAD + AIR <-> NADH + 2 Formate + 4 H+ + 4-Amino-5-phosphomethyl-2-methylpyrimidine  (cytosol)
   Genes: WP_007485853.1

211. isotetradecanoyl-Diacylglycerol kinase (rxn10255_c0), EC 2.7.1.107
   1,2-Diisotetradecanoyl-sn-glycerol + ATP <-> ADP + 1,2-diisotetradecanoyl-sn-glycerol 3-phosphate  (cytosol)
   Genes: K8P02_RS09550 [WP_002560689.1]

212. isotetradecanoyl-phosphatidate cytidylyltransferase (rxn10222_c0), EC 2.7.7.41
   1,2-diisotetradecanoyl-sn-glycerol 3-phosphate + CTP -> PPi + H+ + CDP-1,2-diisotetradecanoylglycerol  (cytosol)
   Genes: WP_195348665.1

213. 10-methyl-3-oxo-dodecanoyl-ACP:NADP+ oxidoreductase (rxn05372_c0), EC 1.1.1.0
   10-methyl-3-oxo-dodecanoyl-ACP + NADPH + H+ <-> NADP + 10-methyl-3-hydroxy-dodecanoyl-ACP  (cytosol)
   Genes: kdsR [WP_007485721.1]

214. 10-methyl-3-hydroxy-dodecanoyl-ACP hydro-lyase (rxn05373_c0), EC 4.2.1.0
   10-methyl-3-hydroxy-dodecanoyl-ACP <-> 10-methyl-trans-dodec-2-enoyl-ACP + H2O  (cytosol)
   Genes: K8P02_RS01090 [WP_002559390.1]

215. 10-methyl-trans-dodec-2-enoyl-ACP:NAD+ oxidoreductase (A-specific) (rxn05436_c0), EC 1.3.1.0
   NADH + H+ + 10-methyl-trans-dodec-2-enoyl-ACP -> 10-methyl-dodecanoyl-ACP + NAD  (cytosol)
   Genes: K8P02_RS01000 [WP_002559373.1]

216. 12-methyl-3-oxo-tridecanoyl-ACP:NADP+ oxidoreductase (rxn05426_c0), EC 1.1.1.0
   12-methyl-3-oxo-tridecanoyl-ACP + NADPH + H+ <-> 12-methyl-3-hydroxy-tridecanoyl-ACP + NADP  (cytosol)
   Genes: kdsR [WP_007485721.1]

217. isotetradecanoyl-lipoteichoic acid synthesis (n=24), linked, N-acetylglucosamine substituted (rxn10312_c0), EC 2.7.8.-
   Isotetradecanoyllipoteichoic acid (n=24), linked, unsubstituted + 24 UDP-N-acetylglucosamine <-> Isotetradecanoyllipoteichoic acid (n=24), linked, N-acetyl-D-glucosamine + 24 UDP  (cytosol)
   Genes: WP_234129870.1

218. polyphosphate kinase (rxn00104_c0), EC 2.7.4.1
   ATP + PPi + H+ <-> ADP + Triphosphate  (cytosol)
   Genes: WP_195349725.1

219. adenylate kinase (Inorganic triphosphate) (rxn10052_c0)
   AMP + Triphosphate <-> ADP + PPi  (cytosol)
   Genes: K8P02_RS02295 [WP_007484470.1]

220. rxn42230_c0, EC 2.5.1.17
   Reduced-Flavoproteins + 2 Cbi(II) + 2 ATP <-> Oxidized-Flavoproteins + 3 H+ + 2 Triphosphate + 2 Adenosyl cobinamide  (cytosol)
   Genes: WP_002558132.1

221. fatty-acid--CoA ligase (octadecenoate) (rxn09448_c0)
   octadecenoate + ATP + CoA -> Octadecenoyl-CoA + PPi + AMP  (cytosol)
   Genes: K8P02_RS20030 [WP_002558825.1] or WP_002558244.1 or WP_195660038.1 or K8P02_RS13760 [WP_122201875.1] or K8P02_RS09200 [WP_002560627.1]

222. Nucleoside triphosphate pyrophosphorylase (dttp) (rxn09014_c0), EC 3.6.1.-
   H2O + TTP -> PPi + 2 H+ + dTMP  (cytosol)
   Genes: WP_002559574.1

223. Ferrocytochrome-c:hydrogen-peroxide oxidoreductase (rxn00014_c0), EC 1.11.1.5
   H2O2 + 2 H+ + 2 Cytochrome c2+ <-> 2 H2O + 2 Cytochrome c3+  (cytosol)
   Genes: WP_007485588.1

224. diacylglycerol kinase (n-C14:0) (rxn08295_c0), EC 2.7.1.107
   1,2-Diacyl-sn-glycerol ditetradecanoyl + ATP -> ADP + 1,2-ditetradecanoyl-sn-glycerol 3-phosphate  (cytosol)
   Genes: K8P02_RS09550 [WP_002560689.1]

225. 4-(phosphonooxy)threonine:NAD oxidoreductase (rxn11663_c0), EC 1.1.1.262
   NAD + 4-(Phosphonooxy)-threonine -> NADH + CO2 + 3-Amino-2-oxopropyl phosphate  (cytosol)
   Genes: pdxA [WP_007484460.1]

226. diacylglycerol kinase (n-C16:1) (rxn08298_c0), EC 2.7.1.107
   1,2-Diacyl-sn-glycerol dihexadec-9-enoyl + ATP -> ADP + 1,2-dihexadec-9-enoyl-sn-glycerol 3-phosphate  (cytosol)
   Genes: K8P02_RS09550 [WP_002560689.1]

227. CDP-diacylglycerol synthetase (n-C16:1) (rxn08310_c0), EC 2.7.7.41
   1,2-dihexadec-9-enoyl-sn-glycerol 3-phosphate + CTP -> PPi + H+ + CDP-1,2-dihexadec-9-enoylglycerol  (cytosol)
   Genes: WP_195348665.1

228. rxn04132 (rxn04132_c0)
   5-Hydroxyisourate + H2O -> CO2 + H+ + (R)-Allantoin  (cytosol)

229. rxn04133 (rxn04133_c0)
   H2O + 5-Hydroxyisourate -> Allantoin + CO2 + H+  (cytosol)

230. RXN-13329 (rxn23589_c0)
   NH3 + Glyoxalate -> H2O + Iminoglycine  (cytosol)

231. rxn12008 (rxn12008_c0), EC 2.5.1.-
   all-trans-Heptaprenyl diphosphate + Isopentenyldiphosphate -> PPi + H+ + Farnesylfarnesylgeraniol  (cytosol)

232. LPS heptose kinase I (LPS core synthesis) (rxn08708_c0)
   heptosyl-heptosyl-kdo2-lipidA + ATP -> phospho-heptosyl-heptosyl-kdo2-lipidA + ADP + 4 H+  (cytosol)

233. heptosyltransferase III (LPS core synthesis) (rxn08712_c0)
   ADP-L-glycero-D-manno-heptose + phospho-heptosyl-heptosyl-kdo2-lipidA -> ADP + heptosyl-phospho-heptosyl-heptosyl-kdo2-lipidA  (cytosol)

234. LPS heptose kinase II (LPS core synthesis) (rxn08709_c0)
   heptosyl-phospho-heptosyl-heptosyl-kdo2-lipidA + ATP -> phospho-heptosyl-phospho-heptosyl-heptosyl-kdo2-lipidA + ADP + H+  (cytosol)

235. 3-deoxy-D-manno-octulosonic acid transferase III (LPS core biosynthesis) (rxn08954_c0)
   CMP-KDO + phospho-heptosyl-phospho-heptosyl-heptosyl-kdo2-lipidA -> CMP + H+ + kdo-phospho-heptosyl-phospho-heptosyl-heptosyl-kdo2-lipidA  (cytosol)

236. rhamnosyltransferase I (LPS core biosynthesis) (rxn09225_c0)
   kdo-phospho-heptosyl-phospho-heptosyl-heptosyl-kdo2-lipidA + 4 H+ + dTDP-rhamnose -> inner core oligosaccharide lipid A + dTDP  (cytosol)

237. glucosyltransferase I (LPS core synthesis) (rxn08618_c0)
   UDP-glucose + inner core oligosaccharide lipid A -> UDP + 4 H+ + glucosyl-inner core oligosaccharide lipid A  (cytosol)

238. galactosyltransferase I (LPS core synthesis) (rxn08583_c0)
   glucosyl-inner core oligosaccharide lipid A + UDP-glucose -> galactosyl-glucosyl-inner core oligosaccharide lipid A + UDP  (cytosol)

239. glucosyltransferase II (LPS core synthesis) (rxn08619_c0)
   UDP-glucose + galactosyl-glucosyl-inner core oligosaccharide lipid A -> UDP + glucosyl-galactosyl-glucosyl-inner core oligosaccharide lipid A  (cytosol)

240. glucosyltransferase III (LPS core synthesis) (rxn08620_c0)
   glucosyl-galactosyl-glucosyl-inner core oligosaccharide lipid A + UDP-glucose -> UDP + glucosyl-glucosyl-galactosyl-glucosyl-inner core oligosaccharide lipid A  (cytosol)

241. heptosyltransferase IV (LPS core synthesis) (rxn08713_c0)
   glucosyl-glucosyl-galactosyl-glucosyl-inner core oligosaccharide lipid A + ADP-L-glycero-D-manno-heptose -> ADP + core oligosaccharide lipid A  (cytosol)

242. riboflavin synthase alpha chain (rxn11279_c0)
   5-Amino-6--5-phosphoribitylaminouracil + 4--1-D-Ribitylamino-5-aminouracil -> Phosphate + 2 6-7-Dimethyl-8--1-D-ribityllumazine  (cytosol)

243. 3-oxoacyl-[acyl-carrier-protein] reductase (rxn12943_c0)
   NADPH + H+ + 3-oxotetradecanoyl-acp -> 3-hydroxytetradecanoyl-acp + NADP  (cytosol)

244. 3-hydroxyacyl-[acyl-carrier-protein] dehydrase (rxn12934_c0)
   3-hydroxytetradecanoyl-acp -> H2O + (2E)-Tetradecenoyl-[acp]  (cytosol)

245. 3-oxoacyl-[acyl-carrier-protein] reductase (rxn12942_c0)
   NADPH + H+ + 3-oxododecanoyl-acp -> NADP + 3-hydroxydodecanoyl-acp  (cytosol)

246. 3-hydroxyacyl-[acyl-carrier-protein] dehydrase (rxn12932_c0)
   3-hydroxydodecanoyl-acp -> H2O + (2E)-Dodecenoyl-[acp]  (cytosol)

247. 3-oxoacyl-[acyl-carrier-protein] reductase (rxn12941_c0)
   NADPH + H+ + 3-oxodecanoyl-acp -> NADP + 3-hydroxydecanoyl-acp  (cytosol)

248. 3-hydroxyacyl-[acyl-carrier-protein] dehydrase (rxn12930_c0)
   3-hydroxydecanoyl-acp -> H2O + (2E)-Decenoyl-[acp]  (cytosol)

249. GLYCOLALD-DEHYDROG-RXN (rxn30685_c0)
   NAD + Glycolaldehyde -> NADH + Glycolate  (cytosol)

250. biotin-carboxyl-carrier-protein:carbon-dioxide ligase (ADP-forming) (rxn06672_c0), EC 6.3.4.14
   H2CO3 + Holo-[carboxylase] + ATP -> Carboxybiotin-carboxyl-carrier protein + ADP + Phosphate + H+  (cytosol)
   Genes: (K8P02_RS13130 [WP_002562400.1] or WP_234130026.1) and WP_002562399.1

251. Acetyl-CoA:carbon-dioxide ligase (ADP-forming) (rxn06673_c0), EC 6.4.1.2
   Acetyl-CoA + Carboxybiotin-carboxyl-carrier protein -> Malonyl-CoA + Holo-[carboxylase]  (cytosol)
   Genes: (WP_195348718.1 or WP_195661344.1) and (WP_195348718.1 or WP_195661344.1)

252. quinone reductase (rxn08976_c0), EC 1.6.5.2, 1.6.5.3
   2-Demethylmenaquinone 8 + NADH + H+ -> NAD + 2-Demethylmenaquinol 8  (cytosol)
   Genes: WP_195350258.1

253. fumarate reductase (rxn08528_c0), EC 1.3.99.1
   Fumarate + 2-Demethylmenaquinol 8 -> Succinate + 2-Demethylmenaquinone 8  (cytosol)